A KEGG organism pathway
Organism: Synechocystis sp. PCC 6714 (Prokaryotes > Bacteria > Cyanobacteriota > Synechocystis)
Genes are placed on KEGG's reference pathway by orthology. The organism may not use every step.

## Genes
- D082_06690: hypothetical protein [K03666]
- trpE (D082_25810): Anthranilate synthase, aminase component [K01657; EC 4.1.3.27]
- trpG (D082_07660): Anthranilate synthase, amidotransferase component / Para-aminobenzoate synthase, amidotransferase component [K01658; EC 4.1.3.27]
- D082_16670: Phenazine biosynthesis protein PhzF [K06998; EC 5.3.3.17]
- gad (D082_28720): Glutamate decarboxylase [K01580; EC 4.1.1.15]
- D082_06430: ABC transporter, periplasmic spermidine putrescine-binding protein PotD [K02055]
- fadD (D082_18250): Long-chain-fatty-acid--CoA ligase [K01897; EC 6.2.1.3]
- sycrp2 (D082_12650): transcriptional regulator, Crp/Fnr family [K10914]
- sycrp1 (D082_33310): transcriptional regulator, Crp/Fnr family [K10914]
- ribD (D082_14580): Diaminohydroxyphosphoribosylaminopyrimidine deaminase / 5-amino-6-(5-phosphoribosylamino)uracil reductase [K11752; EC 3.5.4.26, 1.1.1.193]
- D082_00350: Oligopeptide ABC transporter, periplasmic oligopeptide-binding protein OppA [K02035]
- D082_34190: Oligopeptide-binding protein oppA [K02035]
- D082_05640: Oligopeptide transport system permease protein OppB [K02033]
- D082_28300: Oligopeptide transport system permease protein OppB [K02033]
- D082_22170: Oligopeptide transport system permease protein OppC [K02034]
- D082_29650: Oligopeptide transport system permease protein OppC [K02034]
- D082_03450: Oligopeptide transport ATP-binding protein OppF [K02031]
- oxaA (D082_01090): Inner membrane protein translocase component YidC, short form OxaI-like [K03217]
- D082_29290: Subtilisin [K14645; EC 3.4.21.-]
- secE (D082_18020): Preprotein translocase subunit SecE [K03073]
- secG (D082_29890): Preprotein translocase subunit SecG [K03075]
- secY (D082_25110): Preprotein translocase secY subunit [K03076]
- secA (D082_08570): Protein export cytoplasm protein SecA ATPase RNA helicase [K03070; EC 7.4.2.8]
- ftsY (D082_01430): Signal recognition particle receptor protein FtsY (alpha subunit) [K03110]
- ffh (D082_30120): Signal recognition particle, subunit Ffh SRP54 [K03106; EC 3.6.5.4]

Name of this pathway: Quorum sensing - Synechocystis sp. PCC 6714
KEGG pathway syj02024
Class: Cellular Processes > Cellular community - prokaryotes
